Escherichia_coli_O157:H7_str._Sakai_Metacyc (JunGeng/Microbiota-D3): NAD salvage pathway I (PNC VI cycle)
Organism: Escherichia coli O157:H7 str. Sakai
4 reactions and 4 genes.

- nicotinamide + H2O -> ammonium + nicotinate in the system. nicotinamidase;nicotinamide amidase (EC 3.5.1.19), encoded by pncA [NP_310502.2].
- ATP + nicotinate + 5-phospho-alpha-D-ribose 1-diphosphate + H2O -> ADP + beta-nicotinate D-ribonucleotide + diphosphate + phosphate in the system. nicotinate phosphoribosyltransferase;nicotinate phosphoribosyl transferase (EC 6.3.4.21), encoded by pncB [NP_309041.1].
- ATP + beta-nicotinate D-ribonucleotide + H+ -> nicotinate adenine dinucleotide + diphosphate in the system. nicotinate mononucleotide adenylyltransferase;nicotinate-mononucleotide adenylyltransferase;nicotinamide mononucleotide adenylyltransferase;nicotinate nucleotide adenylyltransferase (EC 2.7.7.18), encoded by nadD [NP_308704.1].
- ATP + nicotinate adenine dinucleotide + L-glutamine + H2O -> AMP + L-glutamate + NAD+ + diphosphate + H+ in the system. glutamine-dependent NAD(+) synthetase;glutamine-dependent NAD synthase;NAD synthetase (glutamine dependent);NAD+ synthetase, glutamine dependent (EC 6.3.5.1), encoded by nadE [NP_310473.1].